One subsystem of Model Exported from COBRA Toolbox (ashi198/FBA_analysis), a genome-scale metabolic model of an organism or community that the file does not name: 20 reactions and 18 genes.

- (R)-2,3-Dihydroxy-3-methylpentanoate + NADP+ <-> (R)-3-Hydroxy-3-methyl-2-oxopentanoate + H+ + NADPH in the cytoplasm. (R)-2,3-Dihydroxy-3-methylpentanoate:NADP+ oxidoreductase, encoded by 1A01.fsa_assembly.RAST.CDS.609.
- (R)-2,3-Dihydroxy-3-methylbutanoate -> 3-methyl-2-oxobutanoate + H2O in the cytoplasm. dihydroxy-acid dehydratase (2,3-dihydroxy-3-methylbutanoate) (EC 4.2.1.9), encoded by 1A01.fsa_assembly.RAST.CDS.4742.
- 3-Carboxy-3-hydroxy-4-methylpentanoate + CoA + H+ <-> 3-methyl-2-oxobutanoate + Acetyl-CoA + H2O in the cytoplasm. 3-methyl-2-oxobutanoate synthase, encoded by 1A01.fsa_assembly.RAST.CDS.4979.
- 2-Oxoglutarate + L-valine <-> 3-methyl-2-oxobutanoate + L-glutamate in the cytoplasm. Valine Transaminase (EC 2.6.1.42, 2.6.1.6), encoded by 1A01.fsa_assembly.RAST.CDS.4741.
- Pyruvate + L-valine <-> 3-methyl-2-oxobutanoate + L-alanine in the cytoplasm. Valine-pyruvate aminotransferase, reversible (EC 2.6.1.66), encoded by 1A01.fsa_assembly.RAST.CDS.4776.
- 2-Oxoglutarate + L-isoleucine <-> 3-methyl-2-oxopentanoate + L-glutamate in the cytoplasm. Isoleucine Transaminase (EC 2.6.1.42), encoded by 1A01.fsa_assembly.RAST.CDS.4741.
- 2-Oxoglutarate + L-leucine <-> 4-methyl-2-oxopentanoate + L-glutamate in the cytoplasm. Leucine Transaminase (EC 2.6.1.42, 2.6.1.6, 2.6.1.67), encoded by 1A01.fsa_assembly.RAST.CDS.4741.
- (R)-2,3-Dihydroxy-3-methylpentanoate -> 3-methyl-2-oxopentanoate + H2O in the cytoplasm. Dihydroxy-acid dehydratase (2,3-dihydroxy-3-methylpentanoate) (EC 4.2.1.9), encoded by 1A01.fsa_assembly.RAST.CDS.4742.
- 3-hydroxy-2-methylpropanoate + NAD+ -> 2-methyl-3-oxopropanoate + H+ + NADH in the cytoplasm. 3 hydroxyisobutyrate dehydrogenase, encoded by 1A01.fsa_assembly.RAST.CDS.3679 or 1A01.fsa_assembly.RAST.CDS.4787.
- D-erythro-3-Methylmalate + NAD+ -> 2-Oxobutanoate + CO2 + NADH in the cytoplasm. (2R,3S)-3-methylmalate:NAD+ oxidoreductase, encoded by 1A01.fsa_assembly.RAST.CDS.4980.
- 2-Oxobutanoate + Hydroxy ethyl Thiamin diphosphate <-> (S)-2-Aceto-2-hydroxybutanoate + Thiamine diphosphate in the cytoplasm. (S)-2-Aceto-2-hydroxybutanoate pyruvate-lyase (carboxylating), encoded by (1A01.fsa_assembly.RAST.CDS.4970 or 1A01.fsa_assembly.RAST.CDS.4740) and (1A01.fsa_assembly.RAST.CDS.4739 or 1A01.fsa_assembly.RAST.CDS.4971).
- H+ + Pyruvate + Thiamine diphosphate -> CO2 + Hydroxy ethyl Thiamin diphosphate in the cytoplasm. pyruvatethiamin diphosphate acetaldehydetransferase, encoded by ((1A01.fsa_assembly.RAST.CDS.4739 or 1A01.fsa_assembly.RAST.CDS.4971) and (1A01.fsa_assembly.RAST.CDS.4970 or 1A01.fsa_assembly.RAST.CDS.4740)) or 1A01.fsa_assembly.RAST.CDS.1326.
- S-Acetyldihydrolipoamide + Thiamine diphosphate -> Hydroxy ethyl Thiamin diphosphate + lipoamide in the cytoplasm. Lipoamide synthase, encoded by 1A01.fsa_assembly.RAST.CDS.1326.
- 3-Carboxy-2-hydroxy-4-methylpentanoate + NAD+ <-> 3-Carboxy-4-methyl-2-oxopentanoate + H+ + NADH in the cytoplasm. 3-isopropylmalate dehydrogenase (EC 1.1.1.85), encoded by 1A01.fsa_assembly.RAST.CDS.4980.
- 3-Carboxy-4-methyl-2-oxopentanoate + H+ -> 4-methyl-2-oxopentanoate + CO2 in the cytoplasm. 2-Oxo-4-methyl-3-carboxypentanoate decarboxylation (EC 1.1.1.85), no gene assigned.
- 3-Carboxy-2-hydroxy-4-methylpentanoate <-> 2-Isopropylmaleate + H2O in the cytoplasm. 3-isopropylmalate dehydratase (EC 4.2.1.33), encoded by 1A01.fsa_assembly.RAST.CDS.4982 or (1A01.fsa_assembly.RAST.CDS.4981 and 1A01.fsa_assembly.RAST.CDS.4982) or 1A01.fsa_assembly.RAST.CDS.4981.
- 2-Isopropylmaleate + H2O <-> 3-Carboxy-3-hydroxy-4-methylpentanoate in the cytoplasm. 2-isopropylmalate hydratase (EC 4.2.1.33), encoded by 1A01.fsa_assembly.RAST.CDS.4982 or (1A01.fsa_assembly.RAST.CDS.4982 and 1A01.fsa_assembly.RAST.CDS.4981) or 1A01.fsa_assembly.RAST.CDS.4981.
- (R)-2,3-Dihydroxy-3-methylbutanoate + NADP+ <-> (S)-2-Acetolactate + H+ + NADPH in the cytoplasm. ketol-acid reductoisomerase (2,3-dihydroxy-3-methylbutanoate) (EC 1.1.1.383, 1.1.1.86), encoded by 1A01.fsa_assembly.RAST.CDS.609.
- (R)-2,3-Dihydroxy-3-methylbutanoate + NADP+ <-> 2-Oxo-3-hydroxyisovalerate + H+ + NADPH in the cytoplasm. ketol-acid reductoisomerase (2,3-dihydroxy-3-methylbutanoate), encoded by 1A01.fsa_assembly.RAST.CDS.609.
- 2-methylacetoacetyl-CoA(4-) + CoA -> Acetyl-CoA + Propanoyl-CoA in the cytoplasm. 2-Methylacetyl-CoA thiolase (EC 2.3.1.16, 2.3.1.9), encoded by 1A01.fsa_assembly.RAST.CDS.4786 or 1A01.fsa_assembly.RAST.CDS.3678 or 1A01.fsa_assembly.RAST.CDS.2569.

Subsystem: Valine, leucine, and isoleucine metabolism